One subsystem of AGORA2 Escherichia coli KTE22, a genome-scale metabolic model of Escherichia coli KTE22, version 2.01: 12 reactions and 16 genes.

reaction | equation | compartment | EC | gene rule | PMID
Alanine Racemase | L-alanine <=> D-alanine | cytosol | 5.1.1.1 | 1169341.3.985.peg or 1169341.3.4183.peg | -
D-alanine--D-alanine ligase (EC 6.3.2.4) | 2 D-alanine + ATP => ADP + D-Alanyl-D-alanine + proton + hydrogenphosphate | cytosol | 6.3.2.4 | - | -
D-Amino acid dehydrogenase | D-alanine + Flavin adenine dinucleotide oxidized + Water => Flavin adenine dinucleotide reduced + Ammonium + Pyruvate | cytosol | 1.4.99.1 | WP_001266907.1 or WEA_RS19075 | -
N-Acetyl-L-Aspartate Amidohydrolase | N-acetyl-L-aspartate(2-) + Water => Acetate + L-aspartate | cytosol | 3.5.1.15 | WEA_RS16465 | -
Argininosuccinate Synthase | L-aspartate + ATP + L-citrulline => AMP + N(omega)-(L-Arginino)succinate + proton + Diphosphate | cytosol | 6.3.4.5 | 1169341.3.3231_23.peg | -
Argininosuccinate Lyase | N(omega)-(L-Arginino)succinate <=> L-arginine + Fumarate | cytosol | 4.3.2.1 | 1169341.3.4083_26.peg or 1169341.3.884_25.peg | -
Asparagine Synthase (Glutamine-Hydrolysing) | L-aspartate + ATP + L-glutamine + Water => AMP + L-asparagine + L-glutamate + proton + Diphosphate | cytosol | 6.3.5.4 | 1169341.3.411_11.peg | -
L Aspartate ammonia ligase ADP forming | L-aspartate + ATP + Ammonium <=> ADP + L-asparagine + proton + hydrogenphosphate | cytosol | - | WEA_RS09460 | -
L-Asparagine Amidohydrolase / Cyanoamino Acid Metabolism / Nitrogen Metabolism Ec:3.5.1.1 Ec:3.5.1.38 | L-asparagine + Water => L-aspartate + Ammonium | cytosol | 3.5.1.38 | 1169341.3.1549_16.peg or 1169341.3.2918_15.peg | -
asparagine synthetase | L-aspartate + ATP + Ammonium => AMP + L-asparagine + proton + Diphosphate | cytosol | 6.3.1.1 | 1169341.3.3850.peg | -
L-aspartase | L-aspartate => Fumarate + Ammonium | cytosol | 4.3.1.1 | WEA_RS03110 or WP_000069437.1 | -
Aspartate Transaminase | 2-Oxoglutarate + L-aspartate <=> L-glutamate + Oxaloacetate | cytosol | 2.6.1.1 | 1169341.3.690.peg | -

Subsystem: Alanine and aspartate metabolism